29391.22 (emmamglass/PATHGENN): Thiamine metabolism
Organism: Gemella morbillorum
9 reactions and 11 genes.
The model file names no subsystems; reactions are grouped by the subsystem or pathway that their identifiers have in BiGG, VMH, KEGG or MetaCyc, so a group may be only a fragment of its pathway.
Identifiers like gmo:NCTC11323_01367 are KEGG genes, often of other species, which seem to stand in for this genome's matching genes.

- Toxopyrimidine + 4-Methyl-5--2-hydroxyethyl-thiazole -> H2O + Thiamin in the cytosol. Thiamin Hydrolase (EC 3.5.99.2), encoded by gmo:NCTC11323_01367 or gmo:NCTC11323_00418.
- ATP + Thiamin <-> AMP + TPP + H+ in the cytosol. Thiamine Pyrophosphokinase (EC 2.7.6.2), encoded by gmo:NCTC11323_01018.
- H2O + TPP <-> Phosphate + H+ + Thiamine phosphate in the cytosol. Thiamin Diphosphate Phosphohydrolase (EC 3.6.1.15), encoded by psuu:Psuf_007680 or gmo:NCTC11323_01020.
- Thiamine phosphate + H2O -> Thiamin + Phosphate + H+ in the cytosol. Rxnqt-4191.D (EC 3.1.3.-, 3.1.3.100, 3.1.3.2), encoded by psuu:Psuf_007680 or llm:llmg_1854 or gmo:NCTC11323_01020.
- ADP + Thiamine phosphate -> ATP + Thiamin in the cytosol. ATP:thiamine phosphotransferase (EC 2.7.1.89), encoded by mii:BTJ40_13585 or hpas:JL26_00535.
- H+ + 4-Methyl-5--2-phosphoethyl-thiazole + 4-Amino-2-methyl-5-diphosphomethylpyrimidine <-> PPi + Thiamine phosphate in the cytosol. Tmp-Ppase (EC 2.5.1.3), encoded by gmo:NCTC11323_01364.
- ATP + Toxopyrimidine <-> ADP + H+ + 4-Amino-5-phosphomethyl-2-methylpyrimidine in the cytosol. Hydroxymethylpyrimidine Kinase (Phosphorylating) (EC 2.7.1.49), encoded by gmo:NCTC11323_01366.
- 4-Amino-5-phosphomethyl-2-methylpyrimidine + ATP <-> 4-Amino-2-methyl-5-diphosphomethylpyrimidine + ADP in the cytosol. Hydroxymethylpyrimidine Phosphokinase (EC 2.7.4.7), encoded by gmo:NCTC11323_01366.
- ATP + 4-Methyl-5--2-hydroxyethyl-thiazole <-> 4-Methyl-5--2-phosphoethyl-thiazole + ADP + H+ in the cytosol. Hydroxyethylthiazole Kinase (EC 2.7.1.50), encoded by gmo:NCTC11323_01365.